Sphingolipid metabolism in Homo sapiens
Subsystem of blankName (saracardoso/Metabolic_Models), a genome-scale metabolic model of Homo sapiens. It holds 120 reactions and 134 genes.

- H+ + palmitoyl-CoA + serine -> 3-dehydrosphinganine + CO2 + CoA in the cytosol. MAR00738 (EC 2.3.1.50), encoded by SPTLC1 and SPTLC2 and SPTLC3. PMID 17023427, 9363775, 17331073, 11242114, 10722674, 12704216, 1317856. Closed in the default model.
- 3-dehydrosphinganine + H+ + NADPH -> NADP+ + sphinganine in the cytosol. MAR00741 (EC 1.1.1.102), encoded by KDSR. PMID 15328338, 1317856. Closed in the default model.
- ATP + sphinganine -> ADP + H+ + sphinganine-1-phosphate in the cytosol. MAR00744 (EC 2.7.1.91), encoded by SPHK2 or DBP or SPHK1. PMID 10947957, 10751414, 10802064, 11410609, 2061324.
- H2O + sphinganine-1-phosphate -> Pi + sphinganine in the cytosol. MAR00746 (EC 3.1.3.4), encoded by PLPP1 or LPIN2 or LPIN3 or LPIN1 or PLPP2 or PLPP3. PMID 12411432, 12815058, 7575445. Closed in the default model.
- sphinganine + acyl-CoA pool -> CoA + dihydroceramide pool + H+ in the cytosol. MAR00750 (EC 2.3.1.24), encoded by CERS4 or CERS5 or CERS2 or CERS3 or CERS6 or CERS1. PMID 16793762, 16100120, 18165233, 1317856, 9655376. Closed in the default model.
- dihydroceramide pool + H2O <-> sphinganine + fatty acid pool in the cytosol. MAR00753 (EC 3.5.1.23), encoded by ACER3 or ASAH1 or ACER1 or ACER2 or ASAH2. PMID 12133002, 4475632, 5810070.
- dihydroceramide pool + H+ + NADPH + O2 -> ceramide pool + 2 H2O + NADP+ in the cytosol. MAR00754 (EC 1.14.-.-), encoded by DEGS1 or DEGS2. PMID 11937514, 9188692, 16137923, 9312549, 9677340, 8449895, 10880336, 10722759, 11937514, 8449895, 11937514, 10722759, 11937514, 8449895, 10880336, 10722759, 10880336. Closed in the default model.
- ceramide pool + PC-LD pool -> 1,2-diacylglycerol-LD-PC pool + SM pool in the cytosol. MAR00736 (EC 2.7.8.27), encoded by SGMS2 or SGMS1. PMID 17449912, 14685263, 19233134, 4339164, 4817756, 17982138.
- H2O + SM pool -> ceramide pool + H+ + phosphocholine in the cytosol. MAR00795 (EC 3.1.4.12), encoded by SMPD3 or SMPD2 or SMPD4 or SMPD1 or ENPP7. PMID 10823942, 12885774, 37279. Closed in the default model.
- ceramide pool + CoA + H+ -> sphingosine + acyl-CoA pool in the cytosol. MAR00758 (EC 2.3.1.24), encoded by CERS4 or CERS5 or CERS2 or CERS3 or CERS6 or CERS1. PMID 17713573, 1317856, 9655376.
- ATP + sphingosine -> ADP + H+ + sphingosine-1-phosphate in the cytosol. MAR00773 (EC 2.7.1.91), encoded by SPHK2 or DBP or SPHK1. PMID 10947957, 10751414, 10802064, 11410609, 2061324.
- H2O + sphingosine-1-phosphate -> Pi + sphingosine in the cytosol. MAR00775 (EC 3.1.3.4), encoded by PLPP1 or LPIN2 or LPIN3 or LPIN1 or PLPP2 or PLPP3. PMID 9705349. Closed in the default model.
- sphingosine-1-phosphate -> ethanolamine-phosphate + hexadecenal in the cytosol. MAR00779 (EC 4.1.2.27), encoded by SGPL1. PMID 18558101, 11018465, 2061324, 5432798. Closed in the default model.
- ethanolamine-phosphate + hexadecanal -> sphinganine-1-phosphate in the cytosol. MAR00748 (EC 4.1.2.27), encoded by SGPL1. PMID 8558101, 11018465, 2061324, 5432798. Closed in the default model.
- H+ + hexadecenal + NADPH -> hexadecanal + NADP+ in the cytosol. MAR00781 (EC 1.3.1.27), no gene assigned. Closed in the default model.
- ATP + ceramide pool -> ADP + ceramide-1P pool + H+ in the cytosol. MAR00760 (EC 2.7.1.138), encoded by CERK. PMID 11956206. Closed in the default model.
- ceramide-1P pool + H2O -> ceramide pool + Pi in the cytosol. MAR00767 (EC 3.1.3.4), encoded by PLPP1 or LPIN2 or PLPPR2 or PLPPR4 or PLPPR3 or LPIN3 or LPIN1 or PLPP2 or PLPP5 or PLPP3 or PLPP4. PMID 8403799. Closed in the default model.
- ceramide pool + UDP-glucose -> glucosylceramide pool + H+ + UDP in the cytosol. MAR00761 (EC 2.4.1.80), encoded by UGCG. PMID 10856719.
- glucosylceramide pool + H2O -> ceramide pool + glucose in the cytosol. MAR00762 (EC 3.2.1.45), encoded by GBA2 or GBA1 or GBA3. PMID 12133002, 4475632, 5810070. Closed in the default model.
- ceramide pool [extracellular] <-> ceramide pool [cytosol]. Ceramide Diffusion, no gene assigned.
- H2O + SM pool -> sphingosylphosphorylcholine + fatty acid pool in the cytosol. MAR08245, no gene assigned. Closed in the default model.
- H2O + sphingosylphosphorylcholine -> H+ + phosphocholine + sphingosine in the cytosol. MAR08246 (EC 3.1.4.12), encoded by SMPD3 or SMPD2 or SMPD4 or SMPD1 or ENPP7. Closed in the default model.
- dihydroceramide pool + NADP+ -> ceramide pool + H+ + NADPH in the cytosol. MAR08219, encoded by DEGS1 or DEGS2.
- dihydroceramide pool + FAD -> ceramide pool + FADH2 in the cytosol. MAR08220, encoded by DEGS1 or DEGS2. Closed in the default model.
- dihydroceramide pool + H+ + NADH + O2 -> ceramide pool + 2 H2O + NAD+ in the cytosol. RE2675C, no gene assigned. PMID 10722759, 10880336, 11937514, 8449895. Closed in the default model.
- CDP-choline + ceramide pool -> CMP + H+ + SM pool in the endoplasmic reticulum. MAR00763 (EC 2.7.8.3), no gene assigned. PMID 10856719, 13610834. Closed in the default model.
- H2O + sphingosine-1-phosphate -> Pi + sphingosine in the extracellular. MAR00783 (EC 3.1.3.4), encoded by PLPP1 or PLPP2 or PLPP3. PMID 9705349. Closed in the default model.
- glucosylceramide pool + UDP-galactose -> H+ + LacCer pool + UDP in the Golgi apparatus. MAR08147 (EC 2.4.1.-), encoded by B3GNT3. Closed in the default model.
- LacCer pool + UDP-galactose -> globotriaosylceramide + H+ + UDP in the Golgi apparatus. MAR08148 (EC 2.4.1.228), encoded by A4GALT. Closed in the default model.
- globotriaosylceramide + UDP-N-acetyl-D-galactosamine -> globoside + H+ + UDP in the Golgi apparatus. MAR08149 (EC 2.4.1.79), encoded by B3GALNT1. Closed in the default model.
- globoside + UDP-galactose -> galactosylgloboside + H+ + UDP in the Golgi apparatus. MAR08150 (EC 2.4.1.-), encoded by B3GALT5. Closed in the default model.
- galactosylgloboside + UDP-N-acetylglucosamine -> glcnac-gal-globoside + H+ + UDP in the Golgi apparatus. MAR08151 (EC 2.4.1.-), encoded by B3GNT3. Closed in the default model.
- glcnac-gal-globoside + UDP-galactose -> gal-glcnac-gal-globoside + H+ + UDP in the Golgi apparatus. MAR08152 (EC 2.4.1.-), encoded by B3GNT3. Closed in the default model.
- CMP-N-acetylneuraminate + galactosylgloboside -> CMP + H+ + sialyl-galactosylgloboside in the Golgi apparatus. MAR08155 (EC 2.4.99.4), encoded by ST3GAL1 or ST3GAL4 or ST3GAL2. Closed in the default model.
- CMP-N-acetylneuraminate + sialyl-galactosylgloboside -> CMP + H+ + sialyl(1,3)-sialyl(2,6)-galactosylgloboside in the Golgi apparatus. MAR08156 (EC 2.4.99.-), encoded by ST6GALNAC2. Closed in the default model.
- CMP-N-acetylneuraminate + sialyl-galactosylgloboside -> CMP + H+ + sialyl(2,3)-sialyl(2,6)-galactosylgloboside in the Golgi apparatus. MAR08159 (EC 2.4.99.-), encoded by ST6GALNAC2. Closed in the default model.
- CMP-N-acetylneuraminate + sialyl-galactosylgloboside -> CMP + disialylgalactosylgloboside + H+ in the Golgi apparatus. MAR08162 (EC 2.4.99.8), encoded by ST8SIA1. Closed in the default model.
- galactosylgloboside + GDP-L-fucose -> fucosyl-galactosylgloboside + GDP + H+ in the Golgi apparatus. MAR08221 (EC 2.4.1.69), encoded by FUT1 or FUT2. Closed in the default model.
- globoside + N-acetylgalactosamine -> beta-GalNAc-globoside + H2O in the Golgi apparatus. MAR08194 (EC 2.4.1.-), encoded by B3GNT3. Closed in the default model.
- globoside + UDP-N-acetyl-D-galactosamine -> alpha-GalNAc-globoside + H+ + UDP in the Golgi apparatus. MAR08198 (EC 2.4.1.88), encoded by GBGT1. Closed in the default model.
- globotriaosylceramide + UDP-galactose -> galthcrm heparan sulfate + H+ + UDP in the Golgi apparatus. MAR08249 (EC 2.4.1.-), encoded by B3GNT3. Closed in the default model.
- galthcrm heparan sulfate + UDP-galactose -> galgalthcrm heparan sulfate + H+ + UDP in the Golgi apparatus. MAR08250 (EC 2.4.1.-), encoded by B3GNT3. Closed in the default model.
- galgalthcrm heparan sulfate + UDP-galactose -> galgalgalthcrm heparan sulfate + H+ + UDP in the Golgi apparatus. MAR08251 (EC 2.4.1.-), encoded by B3GNT3. Closed in the default model.
- LacCer pool + UDP-N-acetyl-D-galactosamine -> GA2 + H+ + UDP in the Golgi apparatus. MAR08165 (EC 2.4.1.92), encoded by B4GALNT1. Closed in the default model.
- GA2 + UDP-galactose -> GA1 + H+ + UDP in the Golgi apparatus. MAR08166 (EC 2.4.1.62), encoded by B3GALT4. Closed in the default model.
- CMP-N-acetylneuraminate + GA1 -> CMP + GM1b + H+ in the Golgi apparatus. MAR08167 (EC 2.4.99.4), encoded by ST3GAL1 or ST3GAL4 or ST3GAL2. Closed in the default model.
- CMP-N-acetylneuraminate + GM1b -> CMP + GD1alpha + H+ in the Golgi apparatus. MAR08168 (EC 2.4.99.-, 2.4.99.7), encoded by ST6GALNAC5 or ST6GALNAC4 or ST6GALNAC6 or ST6GALNAC3. Closed in the default model.
- CMP-N-acetylneuraminate + GD1alpha -> CMP + GT1aalpha + H+ in the Golgi apparatus. MAR08169 (EC 2.4.99.-), encoded by ST6GALNAC2. Closed in the default model.
- CMP-N-acetylneuraminate + GT1aalpha -> CMP + GQ1balpha + H+ in the Golgi apparatus. MAR08170 (EC 2.4.99.-), encoded by ST6GALNAC2.
- CMP-N-acetylneuraminate + GM1b -> CMP + GD1c + H+ in the Golgi apparatus. MAR08171 (EC 2.4.99.-), encoded by ST8SIA5. PMID 9199191. Closed in the default model.
- CMP-N-acetylneuraminate + GA2 -> CMP + GM2alpha + H+ in the Golgi apparatus. MAR08172 (EC 2.4.99.-), encoded by ST6GALNAC2.
- GM2alpha + UDP-galactose -> GM1alpha + H+ + UDP in the Golgi apparatus. MAR08173 (EC 2.4.1.-), encoded by B3GNT3.
- CMP-N-acetylneuraminate + GM1alpha -> CMP + GD1beta + H+ in the Golgi apparatus. MAR08174 (EC 2.4.99.-), encoded by ST6GALNAC2.
- CMP-N-acetylneuraminate + LacCer pool -> CMP + GM3 + H+ in the Golgi apparatus. MAR08184 (EC 2.4.99.9), encoded by ST3GAL5.
- CMP-N-acetylneuraminate + GM3 -> CMP + GD3 + H+ in the Golgi apparatus. MAR08179, encoded by ST8SIA1.
- CMP-N-acetylneuraminate + GD3 -> CMP + GT3 + H+ in the Golgi apparatus. MAR08180 (EC 2.4.99.-), encoded by ST8SIA5. PMID 9199191. Closed in the default model.
- GT3 + UDP-N-acetyl-D-galactosamine -> GT2 + H+ + UDP in the Golgi apparatus. MAR08192 (EC 2.4.1.92), encoded by B4GALNT1. Closed in the default model.
- GT2 + UDP-galactose -> GT1c + H+ + UDP in the Golgi apparatus. MAR08187 (EC 2.4.1.62), encoded by B3GALT4. Closed in the default model.
- CMP-N-acetylneuraminate + GT1c -> CMP + GQ1c + H+ in the Golgi apparatus. MAR08176 (EC 2.4.99.-), encoded by ST6GALNAC2. Closed in the default model.
- CMP-N-acetylneuraminate + GQ1c -> CMP + GP1c + H+ in the Golgi apparatus. MAR08177 (EC 2.4.99.-), encoded by ST8SIA5. PMID 1606358. Closed in the default model.
- CMP-N-acetylneuraminate + GQ1c -> CMP + GP1calpha + H+ in the Golgi apparatus. MAR08183 (EC 2.4.99.-), encoded by ST8SIA5. Closed in the default model.
- acetyl-CoA + GT3 -> 9-O-acetylated-GT3 + CoA in the Golgi apparatus. MAR08228, encoded by SLC33A1. Closed in the default model.
- GD3 + UDP-N-acetyl-D-galactosamine -> GD2 + H+ + UDP in the Golgi apparatus. MAR08191 (EC 2.4.1.92), encoded by B4GALNT1.
- GD2 + UDP-galactose -> GD1b + H+ + UDP in the Golgi apparatus. MAR08186 (EC 2.4.1.62), encoded by B3GALT4.
- CMP-N-acetylneuraminate + GD1b -> CMP + GT1b + H+ in the Golgi apparatus. MAR08189 (EC 2.4.99.4), encoded by ST3GAL1 or ST3GAL4 or ST3GAL2.
- CMP-N-acetylneuraminate + GT1b -> CMP + GQ1balpha + H+ in the Golgi apparatus. MAR08178 (EC 2.4.99.-), encoded by ST6GALNAC6.
- CMP-N-acetylneuraminate + GT1b -> CMP + GQ1b + H+ in the Golgi apparatus. MAR08181 (EC 2.4.99.-), encoded by ST8SIA5. PMID 9199191. Closed in the default model.
- acetyl-CoA + GD3 -> 9-O-acetylated-GD3 + CoA in the Golgi apparatus. MAR08226, encoded by SLC33A1. Closed in the default model.
- GM3 + UDP-N-acetyl-D-galactosamine -> GM2 + H+ + UDP in the Golgi apparatus. MAR08190 (EC 2.4.1.92), encoded by B4GALNT1. Closed in the default model.
- GM2 + UDP-galactose -> GM1 + H+ + UDP in the Golgi apparatus. MAR08185 (EC 2.4.1.62), encoded by B3GALT4.
- CMP-N-acetylneuraminate + GM1 -> CMP + GD1a + H+ in the Golgi apparatus. MAR08188 (EC 2.4.99.4), encoded by ST3GAL1 or ST3GAL4 or ST3GAL2.
- CMP-N-acetylneuraminate + GD1a -> CMP + GT1aalpha + H+ in the Golgi apparatus. MAR08175 (EC 2.4.99.-), encoded by ST6GALNAC6.
- CMP-N-acetylneuraminate + GD1a -> CMP + GT1a + H+ in the Golgi apparatus. MAR08182 (EC 2.4.99.-), encoded by ST8SIA5. PMID 9199191. Closed in the default model.
- beta-GalNAc-globoside + H+ + UDP -> globoside + UDP-N-acetyl-D-galactosamine in the lysosome. MAR08197, no gene assigned. Closed in the default model.
- alpha-GalNAc-globoside + H+ + UDP -> globoside + UDP-N-acetyl-D-galactosamine in the lysosome. MAR08201 (EC 3.2.1.49), encoded by NAGA. Closed in the default model.
- H2O + LacCer pool -> galactose + glucosylceramide pool in the lysosome. MAR00786 (EC 3.2.1.23), encoded by LCT and GLB1L and GLB1 and TMPPE. Closed in the default model.
- D-galactosyl-N-acylsphingosine + PAPS -> H+ + PAP + sulfatide galactocerebroside in the Golgi apparatus. MAR08206 (EC 2.8.2.11), encoded by GAL3ST1. Closed in the default model.
- H2O + sulfatide galactocerebroside -> D-galactosyl-N-acylsphingosine + H+ + sulfate in the lysosome. MAR08209, encoded by ARSA. Closed in the default model.
- D-galactosyl-N-acylsphingosine + H2O -> ceramide pool + galactose in the lysosome. MAR08210 (EC 3.2.1.46), encoded by GALC. Closed in the default model.
- ceramide pool + H2O -> sphingosine + fatty acid pool in the lysosome. MAR08211, encoded by ASAH1.
- digalactosylceramide + PAPS -> digalactosylceramidesulfate + H+ + PAP in the Golgi apparatus. MAR08212 (EC 2.8.2.11), encoded by GAL3ST1. Closed in the default model.
- digalactosylceramide + H2O -> D-galactosyl-N-acylsphingosine + galactose in the lysosome. MAR08217 (EC 3.2.1.22), encoded by GLA. Closed in the default model.
- acetyl-CoA + GD3 -> 9-O-acetylated-GD3 + CoA in the cytosol. MAR08224, encoded by SLC33A1.
- acetyl-CoA + GT3 -> 9-O-acetylated-GT3 + CoA in the cytosol. MAR08227, encoded by SLC33A1. Closed in the default model.
- H2O + sphinganine-1-phosphate -> Pi + sphinganine in the endoplasmic reticulum. MAR08233 (EC 3.1.3.-), encoded by SGPP1. Closed in the default model.
- H2O + sphingosine-1-phosphate -> Pi + sphingosine in the endoplasmic reticulum. MAR08235 (EC 3.1.3.-), encoded by SGPP1. Closed in the default model.
- H2O + sphingosine-1-phosphate -> ethanolamine-phosphate + H+ + palmitate in the endoplasmic reticulum. MAR08238 (EC 4.1.2.27), encoded by SGPL1. Closed in the default model.
- ceramide pool + UDP-glucose -> glucosylceramide pool + H+ + UDP in the endoplasmic reticulum. MAR08248 (EC 2.4.1.80), encoded by UGCG.
- glucosylceramide pool + UDP-galactose -> H+ + LacCer pool + UDP in the endoplasmic reticulum. MAR00765 (EC 2.4.1.-), encoded by GLT8D1 or B4GALT7 or PIGV or PIGB or POMGNT1 or B4GALT1 or UGGT2 or GALNTL5 or GALNT7 or B4GALT2 or A4GNT or B4GALT6 or PIGZ or GLT8D2 or B4GALT4 or GCNT7 or STT3A or UGGT1 or B4GALNT3 or PIGM or OGT or GBGT1 or B3GNT7 or B4GALT5 or B4GALT3 or B3GALT2 or B3GALNT2 or POGLUT1 or STT3B or B4GALNT2 or MGAT5B or B3GNT2 or B3GALT1 or FUT9 or POFUT3 or QTGAL or B3GNT4 or B3GNT5 or B3GNT8 or B3GNT3 or FUT7 or B4GALNT4 or B3GALT5 or B3GLCT or ALG1L1P or FUT4 or POFUT4 or B3GNT6 or GLT6D1 or MGAT4D or B3GNT9 or ALG1L2. PMID 10856719.
- UDP-N-acetyl-D-galactosamine + Galactosyl Glucosyl Ceramide -> GA2 + H+ + UDP in the Golgi apparatus. Beta-1, 4 N-Acetylgalactosaminyltransferase (EC 2.4.1.92), encoded by B4GALNT1. PMID 1601877, 8702839.
- H2O + Ganglioside Gm1 -> galactose + GM2 in the lysosome. Beta-Galactosidase, Lysosomal, encoded by CTSA or GALNS or GLB1 or GM2A or PSAP or NEU1. Closed in the default model.
- GM2 + H2O -> GM3 + N-acetylgalactosamine in the lysosome. Hexosaminidase A, Lysosomal, encoded by HEXB and GM2A and HEXA.
- GM3 + H2O -> N-acetylneuraminate + Galactosyl Glucosyl Ceramide in the lysosome. Sialidase, Lysosomal (Neu1), encoded by CTSA and GALNS and GLB1 and NEU1.
- H2O + GA1 -> galactose + GA2 in the lysosome. Beta-Galactosidase, Lysosomal, encoded by CTSA or GALNS or GLB1 or GM2A or PSAP or NEU1.
- H2O + GA2 -> N-acetylgalactosamine + Galactosyl Glucosyl Ceramide in the lysosome. Hexosaminidase A;Lysosomal Or Hexosaminidase B;Lysosomal, encoded by (HEXB and GM2A and HEXA) or (HEXB and GM2A).
- H2O + GD1b -> galactose + GD2 in the lysosome. Beta-Galactosidase, Lysosomal, encoded by GLB1.
- H2O + GD2 -> N-acetylgalactosamine + GD3 in the lysosome. Hexosaminidase A, Lysosomal, encoded by HEXB and HEXA.
- globotriaosylceramide + H2O -> galactose + Galactosyl Glucosyl Ceramide in the lysosome. Alpha-Galactosidase, Lysosomal, encoded by GLA and PSAP.
- GD1a + H2O -> N-acetylneuraminate + Ganglioside Gm1 in the cytosol. Sialidase, Cytosol (Neu2), encoded by NEU2. Closed in the default model.
- H2O + Ganglioside Gm1 -> GA1 + N-acetylneuraminate in the cytosol. Sialidase, Cytosol (Neu2), encoded by NEU2. Closed in the default model.
- GD1b + H2O -> N-acetylneuraminate + Ganglioside Gm1 in the cytosol. Sialidase, Cytosol (Neu2), encoded by NEU2. Closed in the default model.
- GD1c + H2O -> N-acetylneuraminate + GM1b in the extracellular. Sialidase, Plasma Membrane (Neu3), no gene assigned. Closed in the default model.
- H2O + GM1b -> N-acetylneuraminate + GA1 in the extracellular. Sialidase, Plasma Membrane (Neu3), encoded by NEU3. Closed in the default model.
- H2O + GD1a -> N-acetylneuraminate + Ganglioside Gm1 in the extracellular. Sialidase, Plasma Membrane (Neu3), encoded by NEU3. Closed in the default model.
- GQ1b + H2O -> N-acetylneuraminate + GT1b in the extracellular. Sialidase, Plasma Membrane (Neu3), encoded by NEU3. Closed in the default model.
- H2O + GT1b -> N-acetylneuraminate + GD1b in the extracellular. Sialidase, Plasma Membrane (Neu3), encoded by NEU3. Closed in the default model.
- H2O + GD1b -> N-acetylneuraminate + Ganglioside Gm1 in the extracellular. Sialidase, Plasma Membrane (Neu3), encoded by NEU3. Closed in the default model.
- H2O + GD2 -> GM2 + N-acetylneuraminate in the extracellular. Sialidase, Plasma Membrane (Neu3), encoded by NEU3. Closed in the default model.
- H2O + GM2 -> N-acetylgalactosamine + GM3 in the extracellular. Hexosaminidase A, Plasma Membrane, encoded by HEXB and GM2A and HEXA.
- H2O + GM3 -> N-acetylneuraminate + Galactosyl Glucosyl Ceramide in the extracellular. Sialidase, Plasma Membrane (Neu3), encoded by NEU3. Closed in the default model.
- H2O + Galactosyl Glucosyl Ceramide -> galactose + glucosylceramide pool in the extracellular. Beta-Galactosidase, Plasma Membrane, encoded by GLB1.
- galactose + glucosylceramide pool -> H2O + LacCer pool in the extracellular. MAR00766 (EC 3.2.1.23), encoded by LCT or GLB1L or GLB1. PMID 12133002, 4475632, 5810070. Closed in the default model.
- glucosylceramide pool + H2O -> glucose + ceramide pool in the extracellular. Beta-Glucosidase, Plasma Membrane (Gba2), encoded by GBA2. Closed in the default model.
- PC-LD pool + ceramide pool -> SM pool + 1,2-diacylglycerol-LD-PC pool in the extracellular. Sphingomyelin Synthase 2, encoded by SGMS2. Closed in the default model.
- GM3 + CMP-N-acetylneuraminate -> CMP + H+ + GD3 in the extracellular. Alpha-N-Acetylneuraminate Alpha-2, 8-Sialyltransferase, encoded by ST8SIA4. Closed in the default model.
- H2O + GD3 -> N-acetylneuraminate + GM3 in the extracellular. Sialidase, Plasma Membrane (Neu3), encoded by NEU3. Closed in the default model.
- ceramide pool + PC-LD pool -> SM pool + 1,2-diacylglycerol-LD-PC pool in the Golgi apparatus. MAR00735 (EC 2.7.8.27), encoded by SGMS2 or SGMS1. PMID 17449912, 14976195, 14685263, 4339164, 4817756. Closed in the default model.
- H2O + SM pool -> ceramide pool + H+ + phosphocholine in the Golgi apparatus. MAR08242 (EC 3.1.4.12), encoded by SMPD3. Closed in the default model.
- ceramide pool + PC-LD pool -> SM pool + 1,2-diacylglycerol-LD-PC pool in the nucleus. Sphingomyelin Synthase, no gene assigned. Closed in the default model.
- H2O + SM pool -> H+ + ceramide pool + phosphocholine in the nucleus. Neutral Sphingomyelinase, encoded by SMPD3. Closed in the default model.